Transport in an organism or community that the file does not name
Subsystem of SRR9205996.asm1 (Gibbons-Lab/2021_microbiome_course_data), a genome-scale metabolic model of an organism or community that the file does not name. It holds 146 reactions and 72 genes.
The model file names no subsystems; reactions are grouped by the subsystem or pathway that their identifiers have in BiGG, VMH, KEGG or MetaCyc, so a group may be only a fragment of its pathway.

reaction | equation | compartment | EC | gene rule | PMID
2PGLYCt6: 2 Phosphoglycolate transport inout via proton symport | 2-Phosphoglycolate [extracellular space] + H+ [extracellular space] ⇌ 2-Phosphoglycolate [cytosol] + H+ [cytosol] | several | - | - | -
3GMPtex_1: 3GMP transport via diffusion (extracellular to cytoplasm) | Guanosine 3 phosphate [extracellular space] ⇌ Guanosine 3 phosphate [cytosol] | several | - | - | -
4HBAt: MNXR68734 | 4-Hydroxy-benzyl alcohol [extracellular space] ⇌ 4-Hydroxy-benzyl alcohol [cytosol] | several | - | - | -
4HPRO_LT_Et: Trans-4-Hydroxy-L-proline transport (transport mechanism unknown - evidence from biolog data) | Trans 4 Hydroxy L proline [extracellular space] ⇌ Trans 4 Hydroxy L proline [cytosol] | several | - | - | -
5DGLCN_Et: 5-Dehydro-D-gluconate transport (transport mechanism unknown - evidence from biolog data) | 5-Dehydro-D-gluconate [extracellular space] ⇌ 5-Dehydro-D-gluconate [cytosol] | several | - | - | -
5MTRt2: 5 Methylthio D ribose transport inout via proton symport | 5-Methylthio-D-ribose [extracellular space] + H+ [extracellular space] → 5-Methylthio-D-ribose [cytosol] + H+ [cytosol] | several | - | - | -
ACGApts: N-Acetyl-D-glucosamine transport via PEP:Pyr PTS | N-Acetyl-D-glucosamine [extracellular space] + Phosphoenolpyruvate [cytosol] → N-Acetyl-D-glucosamine 6-phosphate [cytosol] + Pyruvate [cytosol] | several | - | k141_21_299 | -
GALpts: Galactose transport via PTS | D-Galactose [extracellular space] + Phosphoenolpyruvate [cytosol] ⇌ D-Galactose 6-phosphate [cytosol] + Pyruvate [cytosol] | several | - | k141_21_299 | -
ALAabc: L-alanine transport via ABC system | L-Alanine [extracellular space] + ATP [cytosol] + H2O [cytosol] → ADP [cytosol] + L-Alanine [cytosol] + H+ [cytosol] + Phosphate [cytosol] | several | - | k141_10_103 or k141_15_107 or k141_34_279 or k141_34_280 or k141_43_26 | -
ARBT6Pt | Arbutin 6-phosphate [extracellular space] ⇌ Arbutin 6-phosphate [cytosol] | several | - | - | -
ARBTpts: Arbutin transport via PEPPyr PTS | Arbutin [extracellular space] + Phosphoenolpyruvate [cytosol] → Arbutin 6-phosphate [cytosol] + Pyruvate [cytosol] | several | - | k141_21_299 | -
ARBt2r: L-arabinose transport via proton symport | L-Arabinose [extracellular space] + H+ [extracellular space] → L-Arabinose [cytosol] + H+ [cytosol] | several | - | k141_15_177 | -
ASCBpts: L-ascorbate transport via PEP:Pyr PTS | L-Ascorbate [extracellular space] + Phosphoenolpyruvate [cytosol] → L-ascorbate-6-phosphate [cytosol] + Pyruvate [cytosol] | several | - | k141_21_299 | -
ASPabc: L-aspartate transport via ABC system | L-Aspartate [extracellular space] + ATP [cytosol] + H2O [cytosol] → ADP [cytosol] + L-Aspartate [cytosol] + H+ [cytosol] + Phosphate [cytosol] | several | 3.6.3.21 | k141_15_107 or k141_34_279 or k141_34_280 or k141_43_26 or (k141_34_279 and k141_34_280) | -
BTNt: Biotin ABC transporter | ATP [cytosol] + Biotin [extracellular space] + H2O [cytosol] → ADP [cytosol] + Biotin [cytosol] + H+ [cytosol] + Phosphate [cytosol] | several | - | k141_15_107 and k141_6_58 | -
CA2abc1: Calcium efflux  via ABC system | ATP [cytosol] + Calcium [cytosol] + H2O [cytosol] → ADP [cytosol] + Calcium [extracellular space] + H+ [cytosol] + Phosphate [cytosol] | several | 3.6.3.8 | k141_37_39 | -
CCPpp: Cytochrome c peroxidase | 2 Ferrocytochrome c C42H53FeN8O6S2 [cytosol] + Hydrogen peroxide [periplasm] → 2 Ferricytochrome c C42H52FeN8O6S2 [cytosol] + 2 H2O [periplasm] | several | - | k141_14_53 | -
CD2abc1: Cadmium transport out via ABC system | ATP [cytosol] + Cadmium [cytosol] + H2O [cytosol] → ADP [cytosol] + Cadmium [extracellular space] + H+ [cytosol] + Phosphate [cytosol] | several | 3.6.3.3, 3.6.3.46 | k141_14_57 or k141_21_216 | -
CELLBabc: Cellobiose transport via ATP transporter | ATP [cytosol] + Cellobiose [extracellular space] + H2O [cytosol] → ADP [cytosol] + Cellobiose [cytosol] + H+ [cytosol] + Phosphate [cytosol] | several | - | k141_34_39 | -
CHLabc: Choline transport via ABC system | ATP [cytosol] + Choline [extracellular space] + H2O [cytosol] → ADP [cytosol] + Choline [cytosol] + H+ [cytosol] + Phosphate [cytosol] | several | - | k141_10_103 or k141_17_12 | -
CHOLSabc_1: Choline sulfate transport in via ABC system | ATP [cytosol] + Choline sulfate [extracellular space] + H2O [cytosol] → ADP [cytosol] + Choline sulfate [cytosol] + H+ [cytosol] + Phosphate [cytosol] | several | - | k141_17_12 | -
COAt | CoA [extracellular space] ⇌ CoA [cytosol] | several | - | - | -
CRNabc: L-carnitine transport via ABC system | ATP [cytosol] + L-Carnitine [extracellular space] + H2O [cytosol] → ADP [cytosol] + L-Carnitine [cytosol] + H+ [cytosol] + Phosphate [cytosol] | several | - | k141_17_12 | -
CSNt2: Cytosine transport in via proton symport | Cytosine [extracellular space] + H+ [extracellular space] → Cytosine [cytosol] + H+ [cytosol] | several | - | - | -
CYSabc: L-cysteine transport via ABC system | ATP [cytosol] + L-Cysteine [extracellular space] + H2O [cytosol] → ADP [cytosol] + L-Cysteine [cytosol] + H+ [cytosol] + Phosphate [cytosol] | several | 3.6.3.21 | k141_15_107 or k141_34_279 or k141_34_280 or k141_43_26 or (k141_34_279 and k141_38_115) | -
Clt: Major Facilitator(MFS) TCDB:2.A.1.14.6 | Chloride [extracellular space] ⇌ Chloride [cytosol] | several | - | k141_15_228 or k141_21_18 | -
DALAt2r: D-alanine transport via proton symport | D-Alanine [extracellular space] + H+ [extracellular space] → D-Alanine [cytosol] + H+ [cytosol] | several | - | k141_38_5 | -
DDCAt2pp: Dodecanoate transport via proton symport | Dodecanoate (n-C12:0) [periplasm] + H+ [periplasm] → Dodecanoate (n-C12:0) [cytosol] + H+ [cytosol] | several | - | - | -
DIPEPabc1: Dipeptide transport via ABC system  ala asp | Ala L asp L [extracellular space] + ATP [cytosol] + H2O [cytosol] → ADP [cytosol] + Ala L asp L [cytosol] + H+ [cytosol] + Phosphate [cytosol] | several | - | k141_34_126 or (k141_15_263 and k141_38_159 and k141_38_160 and k141_38_161) | -
DIPEPabc10: Dipeptide transport via ABC system  gly glu | ATP [cytosol] + Gly glu L [extracellular space] + H2O [cytosol] → ADP [cytosol] + Gly glu L [cytosol] + H+ [cytosol] + Phosphate [cytosol] | several | - | k141_34_126 or (k141_15_263 and k141_38_159 and k141_38_160 and k141_38_161) | -
DIPEPabc12: Dipeptide transport via ABC system  met ala | ATP [cytosol] + H2O [cytosol] + Met L ala L C8H16N2O3S [extracellular space] → ADP [cytosol] + H+ [cytosol] + Met L ala L C8H16N2O3S [cytosol] + Phosphate [cytosol] | several | - | k141_34_126 or (k141_15_263 and k141_38_159 and k141_38_160 and k141_38_161) | -
DIPEPabc13: Dipeptide transport via ABC system  gly asp | ATP [cytosol] + Gly asp L [extracellular space] + H2O [cytosol] → ADP [cytosol] + Gly asp L [cytosol] + H+ [cytosol] + Phosphate [cytosol] | several | - | k141_34_126 or (k141_15_263 and k141_38_159 and k141_38_160 and k141_38_161) | -
DIPEPabc14: Dipeptide transport via ABC system  gly pro L | ATP [cytosol] + Gly pro L C7H12N2O3 [extracellular space] + H2O [cytosol] → ADP [cytosol] + Gly pro L C7H12N2O3 [cytosol] + H+ [cytosol] + Phosphate [cytosol] | several | - | k141_34_126 or (k141_15_263 and k141_38_159 and k141_38_160 and k141_38_161) | -
DIPEPabc15: Dipeptide transport via ABC system  cgly | ATP [cytosol] + Cys Gly [extracellular space] + H2O [cytosol] → ADP [cytosol] + Cys Gly [cytosol] + H+ [cytosol] + Phosphate [cytosol] | several | - | k141_34_126 or (k141_15_263 and k141_38_159 and k141_38_160 and k141_38_161) | -
DIPEPabc3: Dipeptide transport via ABC system  ala glu | Ala L glu L [extracellular space] + ATP [cytosol] + H2O [cytosol] → ADP [cytosol] + Ala L glu L [cytosol] + H+ [cytosol] + Phosphate [cytosol] | several | - | k141_34_126 or (k141_15_263 and k141_38_159 and k141_38_160 and k141_38_161) | -
DIPEPabc8: Dipeptide transport via ABC system  gly asn | ATP [cytosol] + Gly asn L [extracellular space] + H2O [cytosol] → ADP [cytosol] + Gly asn L [cytosol] + H+ [cytosol] + Phosphate [cytosol] | several | - | k141_34_126 or (k141_15_263 and k141_38_159 and k141_38_160 and k141_38_161) | -
DRIBtex_1: 5-Deoxy-D-ribose transport by diffusion | 5'-deoxyribose [cytosol] → 5'-deoxyribose [extracellular space] | several | - | - | -
DSERt2: D-serine transport via proton symport | H+ [extracellular space] + D-Serine [extracellular space] → H+ [cytosol] + D-Serine [cytosol] | several | - | k141_38_5 | -
DXYLUDtex: 1-deoxy-d-xyluose transport | 1-deoxy-D-xylulose [extracellular space] ⇌ 1-deoxy-D-xylulose [periplasm] | several | - | - | -
FE2abc: Iron (II) transport via ABC system | ATP [cytosol] + Fe2+ [extracellular space] + H2O [cytosol] → ADP [cytosol] + Fe2+ [cytosol] + H+ [cytosol] + Phosphate [cytosol] | several | - | k141_14_50 or k141_21_130 or k141_21_131 or k141_21_132 or k141_21_133 or (k141_14_50 and k141_14_51) or (k141_21_130 and k141_21_132) | -
FE3abc: Iron (III) transport via ABC system | ATP [cytosol] + Iron (Fe3+) [extracellular space] + H2O [cytosol] → ADP [cytosol] + Iron (Fe3+) [cytosol] + H+ [cytosol] + Phosphate [cytosol] | several | 3.6.3.30 | k141_17_53 or k141_38_26 or k141_40_48 or k141_6_37 or k141_6_58 | -
FEDCabc: Iron  III  dicitrate transport via ABC system | ATP [cytosol] + 2 Citrate [extracellular space] + Iron (Fe3+) [extracellular space] + H2O [cytosol] → ADP [cytosol] + 2 Citrate [cytosol] + Iron (Fe3+) [cytosol] + H+ [cytosol] + Phosphate [cytosol] | several | - | k141_6_37 | -
FRUpts: D-fructose transport via PEP:Pyr PTS | D-Fructose [extracellular space] + Phosphoenolpyruvate [cytosol] → D-Fructose 1-phosphate [cytosol] + Pyruvate [cytosol] | several | - | k141_21_19 or k141_21_299 | -
FUC_L_Et: L-Fucose transport (transport mechanism unknown - evidence from biolog data) | L-Fucose [extracellular space] ⇌ L-Fucose [cytosol] | several | - | - | -
GALMAN4abc: Galactomannan transport via ABC system | ATP [cytosol] + Galactomannan(n=4 repeat units mannose, alpha-1,4 man) [extracellular space] + H2O [cytosol] → ADP [cytosol] + Galactomannan(n=4 repeat units mannose, alpha-1,4 man) [cytosol] + H+ [cytosol] + Phosphate [cytosol] | several | - | k141_15_263 and k141_21_206 and k141_38_161 | -
GALMAN6abc: Galactomannan transport via ABC system | ATP [cytosol] + Galactomannan(n=6 repeat units mannose, alpha-1,4 man) [extracellular space] + H2O [cytosol] → ADP [cytosol] + Galactomannan(n=6 repeat units mannose, alpha-1,4 man) [cytosol] + H+ [cytosol] + Phosphate [cytosol] | several | - | k141_15_263 and k141_21_206 and k141_38_161 | -
GALTpts: Galactitol transport via PEP:Pyr PTS | Galactitol [extracellular space] + Phosphoenolpyruvate [cytosol] → Galactitol 1-phosphate [cytosol] + Pyruvate [cytosol] | several | - | k141_21_299 | -
GALt2: D galactose transport in via proton symport | D-Galactose [extracellular space] + H+ [extracellular space] → D-Galactose [cytosol] + H+ [cytosol] | several | - | k141_15_177 | -
GAMpts: D-glucosamine transport via PEP:Pyr PTS | D-Glucosamine [extracellular space] + Phosphoenolpyruvate [cytosol] → D-Glucosamine 6-phosphate [cytosol] + Pyruvate [cytosol] | several | - | k141_21_299 | -
GLCpts: D-glucose transport via PEP:Pyr PTS | D-Glucose [extracellular space] + Phosphoenolpyruvate [cytosol] → D-Glucose 6-phosphate [cytosol] + Pyruvate [cytosol] | several | - | k141_21_299 | -
GLNabc: L-glutamine transport via ABC system | ATP [cytosol] + L-Glutamine [extracellular space] + H2O [cytosol] → ADP [cytosol] + L-Glutamine [cytosol] + H+ [cytosol] + Phosphate [cytosol] | several | 3.6.3.21 | k141_15_107 or k141_15_193 or k141_34_279 or k141_34_280 or k141_43_26 or (k141_34_279 and k141_34_280) or (k141_34_279 and k141_6_27) | -
GLUabc: L-glutamate transport via ABC system | ATP [cytosol] + L-Glutamate [extracellular space] + H2O [cytosol] → ADP [cytosol] + L-Glutamate [cytosol] + H+ [cytosol] + Phosphate [cytosol] | several | 3.6.3.21 | k141_15_107 or k141_34_279 or k141_34_280 or k141_43_26 or (k141_34_279 and k141_34_280) | -
GLYBabc: Glycine betaine transport via ABC system | ATP [cytosol] + Glycine betaine [extracellular space] + H2O [cytosol] → ADP [cytosol] + Glycine betaine [cytosol] + H+ [cytosol] + Phosphate [cytosol] | several | - | k141_10_103 or k141_17_12 or k141_38_177 | -
GLYabcpp: Glycine transport via ABC system | ATP [cytosol] + Glycine [periplasm] + H2O [cytosol] → ADP [cytosol] + Glycine [cytosol] + H+ [cytosol] + Phosphate [cytosol] | several | - | k141_10_103 or k141_34_280 | -
GTHRDt2_1: Glutathione transport | ATP [cytosol] + Reduced glutathione [extracellular space] + H2O [cytosol] → ADP [cytosol] + Reduced glutathione [cytosol] + H+ [cytosol] + Phosphate [cytosol] | several | - | k141_38_159 or (k141_15_263 and k141_21_202) or (k141_34_279 and k141_34_280) or (k141_34_279 and k141_38_115) | -
H2St1: H2s transport (diffusion) | Hydrogen sulfide [cytosol] ⇌ Hydrogen sulfide [extracellular space] | several | - | none (spontaneous) | -
HDCAt2pp: Hexadecanoate transport via proton symport | H+ [periplasm] + Hexadecanoate (n-C16:0) [periplasm] → H+ [cytosol] + Hexadecanoate (n-C16:0) [cytosol] | several | - | - | -
HEMEti: Heme transport via ABC system | ATP [cytosol] + H2O [cytosol] + Protoheme [extracellular space] → ADP [cytosol] + H+ [cytosol] + Protoheme [cytosol] + Phosphate [cytosol] | several | 3.6.3.41 | k141_21_130 | -
HISabc: L-histidine transport via ABC system | ATP [cytosol] + H2O [cytosol] + L-Histidine [extracellular space] → ADP [cytosol] + H+ [cytosol] + L-Histidine [cytosol] + Phosphate [cytosol] | several | 3.6.3.21 | k141_15_107 or k141_34_279 or k141_34_280 or k141_43_26 | -
HMPPtr: Hydroxymethl pyrimidine phosphate ABC transport | 4-Amino-5-hydroxymethyl-2-methylpyrimidine [extracellular space] + ATP [cytosol] + H2O [cytosol] → 4-Amino-5-hydroxymethyl-2-methylpyrimidine [cytosol] + ADP [cytosol] + H+ [cytosol] + Phosphate [cytosol] | several | - | k141_6_58 | -
HMR_9610: Na+/succinate symporter | Sodium [extracellular space] + Succinate [extracellular space] → Sodium [cytosol] + Succinate [cytosol] | several | - | k141_37_42 | -
HPACt2r: Ydroxyphenylacetate transport in via proton symporter | 4-Hydroxyphenylacetate [extracellular space] + H+ [extracellular space] → 4-Hydroxyphenylacetate [cytosol] + H+ [cytosol] | several | - | - | -
ILEabc: L-isoleucine transport via ABC system | ATP [cytosol] + H2O [cytosol] + L-Isoleucine [extracellular space] → ADP [cytosol] + H+ [cytosol] + L-Isoleucine [cytosol] + Phosphate [cytosol] | several | - | k141_10_103 or k141_15_107 or k141_34_279 or k141_34_280 or k141_43_26 | -
INOST_Et: Myo-Inositol transport (transport mechanism unknown - evidence from biolog data) | Myo-Inositol [extracellular space] ⇌ Myo-Inositol [cytosol] | several | - | - | -
INSTabc: Inositol transport in via ABC transport | ATP [cytosol] + H2O [cytosol] + Myo-Inositol [extracellular space] → ADP [cytosol] + H+ [cytosol] + Myo-Inositol [cytosol] + Phosphate [cytosol] | several | - | k141_40_48 | -
LCTSabc: Lactose transport via ABC system (import) | ATP [cytosol] + H2O [cytosol] + Lactose [extracellular space] → ADP [cytosol] + H+ [cytosol] + Lactose [cytosol] + Phosphate [cytosol] | several | - | - | -
LCYSTabc: Cysteate transport via ABC system | L-Cysteate [extracellular space] + ATP [cytosol] + H2O [cytosol] → L-Cysteate [cytosol] + ADP [cytosol] + H+ [cytosol] + Phosphate [cytosol] | several | - | k141_15_188 | -
LEUabc: L-leucine transport via ABC system | ATP [cytosol] + H2O [cytosol] + L-Leucine [extracellular space] → ADP [cytosol] + H+ [cytosol] + L-Leucine [cytosol] + Phosphate [cytosol] | several | - | k141_10_103 or k141_15_107 or k141_34_279 or k141_34_280 or k141_43_26 | -
LEUt4rpp: L-leucine transport in via sodium symport | L-Leucine [periplasm] + Sodium [periplasm] ⇌ L-Leucine [cytosol] + Sodium [cytosol] | several | - | - | -
MALTpts: Maltose transport via PEP:Pyr PTS | Maltose [extracellular space] + Phosphoenolpyruvate [cytosol] → Maltose 6'-phosphate [cytosol] + Pyruvate [cytosol] | several | - | k141_21_299 | -
MAL_D_Et: D-Malate transport (transport mechanism unknown - evidence from biolog data) | D-Malate [extracellular space] ⇌ D-Malate [cytosol] | several | - | - | -
MALt4: Namalate symporter | L-Malate [extracellular space] + Sodium [extracellular space] → L-Malate [cytosol] + Sodium [cytosol] | several | - | k141_37_42 | -
MANpts: D-mannose transport via PEP:Pyr PTS | D-Mannose [extracellular space] + Phosphoenolpyruvate [cytosol] → D-Mannose 6-phosphate [cytosol] + Pyruvate [cytosol] | several | - | k141_21_299 | -
MELIB_Et: Melibiose transport (transport mechanism unknown - evidence from biolog data) | Melibiose [extracellular space] ⇌ Melibiose [cytosol] | several | - | - | -
METSRabc: L methionine R oxide transport via ABC system | ATP [cytosol] + H2O [cytosol] + L methionine R oxide [extracellular space] → ADP [cytosol] + H+ [cytosol] + L methionine R oxide [cytosol] + Phosphate [cytosol] | several | - | k141_38_177 or (k141_34_279 and k141_38_177) | -
METSabc: L methionine S oxide transport via ABC system | ATP [cytosol] + H2O [cytosol] + L Methionine S oxide [extracellular space] → ADP [cytosol] + H+ [cytosol] + L Methionine S oxide [cytosol] + Phosphate [cytosol] | several | - | k141_38_177 or (k141_34_279 and k141_38_177) | -
METabc: L-methionine transport via ABC system | ATP [cytosol] + H2O [cytosol] + L-Methionine [extracellular space] → ADP [cytosol] + H+ [cytosol] + L-Methionine [cytosol] + Phosphate [cytosol] | several | - | k141_15_107 or k141_34_279 or k141_34_280 or k141_38_115 or k141_38_177 or k141_43_26 or (k141_34_279 and k141_38_177) | -
MFUMt8: Na+/fumarate symporter | Fumarate [extracellular space] + Sodium [extracellular space] → Fumarate [cytosol] + Sodium [cytosol] | several | - | k141_37_42 | -
MGt5: Magnesium transport in/out via permease (no H+) | Magnesium [cytosol] ⇌ Magnesium [extracellular space] | several | - | k141_10_138 or k141_6_64 | -
MNL1P_Et: D-Mannitol 1-phosphate transport (transport mechanism unknown - evidence from biolog data) | D-Mannitol 1-phosphate [extracellular space] ⇌ D-Mannitol 1-phosphate [cytosol] | several | - | - | -
MNLpts: Mannitol transport via PEP:Pyr PTS | D-Mannitol [extracellular space] + Phosphoenolpyruvate [cytosol] → D-Mannitol 1-phosphate [cytosol] + Pyruvate [cytosol] | several | - | k141_21_299 | -
MNabc: Manganese transport via ABC system | ATP [cytosol] + H2O [cytosol] + Manganese [extracellular space] → ADP [cytosol] + H+ [cytosol] + Manganese [cytosol] + Phosphate [cytosol] | several | 3.6.3.35 | k141_38_26 or k141_39_28 or (k141_38_26 and k141_38_27) | -
MSO3abc: Methanesulfonate transport via ABC system | ATP [cytosol] + H2O [cytosol] + Methanesulfonate [extracellular space] → ADP [cytosol] + H+ [cytosol] + Methanesulfonate [cytosol] + Phosphate [cytosol] | several | - | k141_15_188 | -
NAKt2pp: Potassium/sodium symport system (periplasm) | Potassium [periplasm] + Sodium [periplasm] → Potassium [cytosol] + Sodium [cytosol] | several | - | k141_10_236 | -
Kt1: Potassium transport via uniport (facilitated diffusion) | Potassium [extracellular space] ⇌ Potassium [cytosol] | several | - | k141_37_56 | -
NAKtr | Potassium [cytosol] + Sodium [extracellular space] → Potassium [extracellular space] + Sodium [cytosol] | several | - | k141_10_139 | -
Kabc: Potassium ABC transporter | ATP [cytosol] + H2O [cytosol] + Potassium [extracellular space] → ADP [cytosol] + H+ [cytosol] + Potassium [cytosol] + Phosphate [cytosol] | several | 3.6.3.10, 3.6.3.12 | k141_6_8 or k141_6_9 or (k141_10_259 and k141_10_260 and k141_6_10) or (k141_6_10 and k141_6_8 and k141_6_9) | -
NAt3_2: Sodium proton antiporter (H:NA is 2) | 2 H+ [extracellular space] + Sodium [cytosol] → 2 H+ [cytosol] + Sodium [extracellular space] | several | - | k141_12_38 or k141_34_118 | -
OCDCAt2pp: Octadecanoate transport via proton symport | H+ [periplasm] + Octadecanoate (n-C18:0) [periplasm] → H+ [cytosol] + Octadecanoate (n-C18:0) [cytosol] | several | - | - | -
OCDCEAt2pp: Octadecenoate transport via proton symport | H+ [periplasm] + Octadecenoate (n-C18:1) [periplasm] → H+ [cytosol] + Octadecenoate (n-C18:1) [cytosol] | several | - | - | -
PHEt2r: L phenylalanine reversible transport via proton symport | H+ [extracellular space] + L-Phenylalanine [extracellular space] → H+ [cytosol] + L-Phenylalanine [cytosol] | several | - | k141_10_145 | -
PIMEtr | Pimelate [extracellular space] → Pimelate [cytosol] | several | - | - | -
PIabc: Phosphate transport via ABC system | ATP [cytosol] + H2O [cytosol] + Phosphate [extracellular space] → ADP [cytosol] + H+ [cytosol] + 2 Phosphate [cytosol] | several | 3.6.3.27 | k141_17_20 or k141_17_21 or k141_17_22 or k141_17_24 or (k141_17_20 and k141_17_21) or (k141_17_20 and k141_17_21 and k141_17_22) or (k141_17_20 and k141_17_21 and k141_17_24) or (k141_17_21 and k141_17_22 and k141_17_24) | -
PPANA: Inorganic diphosphatase (sodium translocation) | H2O [cytosol] + Sodium [cytosol] + Diphosphate [cytosol] → H+ [cytosol] + Sodium [extracellular space] + 2 Phosphate [cytosol] | several | - | k141_34_199 | -
PPAP_Et: Propanoyl phosphate transport (transport mechanism unknown - evidence from biolog data) | Propanoyl phosphate [extracellular space] ⇌ Propanoyl phosphate [cytosol] | several | - | - | -
PPIabc: Diphosphate transport in via ABC system | ATP [cytosol] + H2O [cytosol] + Diphosphate [extracellular space] → ADP [cytosol] + H+ [cytosol] + Phosphate [cytosol] + Diphosphate [cytosol] | several | - | k141_17_20 and k141_17_21 and k141_17_24 | -
PROHISGLUtr: Tripeptide Opp3 transport | ATP [cytosol] + H2O [cytosol] + Proline-histidine-glutamine tripeptide [extracellular space] → ADP [cytosol] + H+ [cytosol] + Phosphate [cytosol] + Proline-histidine-glutamine tripeptide [cytosol] | several | - | k141_15_263 and k141_21_206 and k141_38_159 and k141_38_160 | -
PROabc: L-proline transport via ABC system | ATP [cytosol] + H2O [cytosol] + L-Proline [extracellular space] → ADP [cytosol] + H+ [cytosol] + Phosphate [cytosol] + L-Proline [cytosol] | several | - | k141_15_107 or k141_34_279 or k141_34_280 or k141_43_26 | -
PTRCabc: Putrescine transport via ABC system | ATP [cytosol] + H2O [cytosol] + Putrescine [extracellular space] → ADP [cytosol] + H+ [cytosol] + Phosphate [cytosol] + Putrescine [cytosol] | several | 3.6.3.31 | k141_15_234 or k141_15_237 or k141_15_260 or k141_17_13 or k141_40_48 | -
AGMPTRCtpp: Agmatine/putrescine antiporter (periplasm) | Agmatine [periplasm] + Putrescine [cytosol] ⇌ Agmatine [cytosol] + Putrescine [periplasm] | several | - | - | -
RAFFINt2: Raffinose transport in via proton symport | H+ [extracellular space] + Raffinose [extracellular space] → H+ [cytosol] + Raffinose [cytosol] | several | - | - | -
RIBFLVt2: Riboflavin transport in via proton symport | H+ [extracellular space] + Riboflavin C17H20N4O6 [extracellular space] → H+ [cytosol] + Riboflavin C17H20N4O6 [cytosol] | several | - | k141_15_107 and k141_6_58 | -
RIBabc: D-ribose transport via ABC system | ATP [cytosol] + H2O [cytosol] + D-Ribose [extracellular space] → ADP [cytosol] + H+ [cytosol] + Phosphate [cytosol] + D-Ribose [cytosol] | several | 3.6.3.17 | k141_15_107 | -
RMN_Et: L-Rhamnose transport (transport mechanism unknown - evidence from biolog data) | L-Rhamnose [extracellular space] ⇌ L-Rhamnose [cytosol] | several | - | - | -
RMNabc: L-rhamnose transport (ATP-dependent) | ATP [cytosol] + H2O [cytosol] + L-Rhamnose [extracellular space] → ADP [cytosol] + H+ [cytosol] + Phosphate [cytosol] + L-Rhamnose [cytosol] | several | - | k141_21_202 and k141_21_205 and k141_21_206 and k141_38_159 | -
SERGLUGLNtr: Tripeptide transport | ATP [cytosol] + H2O [cytosol] + Serine-glutamine-glycine tripeptide [extracellular space] → ADP [cytosol] + H+ [cytosol] + Phosphate [cytosol] + Serine-glutamine-glycine tripeptide [cytosol] | several | - | k141_34_126 or (k141_15_263 and k141_21_206 and k141_38_159 and k141_38_160) | -
SERabcpp: L-serine transport via ABC system (periplasm) | ATP [cytosol] + H2O [cytosol] + L-Serine [periplasm] → ADP [cytosol] + H+ [cytosol] + Phosphate [cytosol] + L-Serine [cytosol] | several | - | k141_10_103 | -
SKMt2 | H+ [extracellular space] + Shikimate [extracellular space] → H+ [cytosol] + Shikimate [cytosol] | several | - | - | -
SMIA1abc: Siderophore Mediated Iron Acquisition: Staphyloferrin A transport via ABC | ATP [cytosol] + H2O [cytosol] + Iron bound extracellular staphyloferrin B [extracellular space] → ADP [cytosol] + Fe2+ [cytosol] + H+ [cytosol] + Phosphate [cytosol] + Staphyloferrin B [cytosol] | several | - | k141_21_132 | -
STFRNBt | Staphyloferrin B [cytosol] → Staphyloferrin B [extracellular space] | several | - | - | -
SMIA2abc: Siderophore Mediated Iron Acquisition: Staphyloferrin B transport via ABC | ATP [cytosol] + H2O [cytosol] + Iron bound extracellular staphyloferrin A [extracellular space] → ADP [cytosol] + Fe2+ [cytosol] + H+ [cytosol] + Phosphate [cytosol] + Staphyloferrin A [cytosol] | several | - | k141_21_130 and k141_21_132 | -
SMIA1Eabc: Siderophore Mediated Iron Acquisition: Staphyloferrin A export | ATP [cytosol] + H2O [cytosol] + Staphyloferrin A [cytosol] → ADP [cytosol] + H+ [cytosol] + Phosphate [cytosol] + Staphyloferrin A [extracellular space] | several | - | k141_21_132 | -
SO4t2: Sulfate transport in via proton symport | H+ [extracellular space] + Sulfate [extracellular space] → H+ [cytosol] + Sulfate [cytosol] | several | - | k141_21_176 or k141_7_85 | -
SPMDabc: Spermidine transport via ABC system | ATP [cytosol] + H2O [cytosol] + Spermidine [extracellular space] → ADP [cytosol] + H+ [cytosol] + Phosphate [cytosol] + Spermidine [cytosol] | several | 3.6.3.31 | k141_15_237 or k141_40_48 | -
SUCRabcpp_syn: Sucrose ABC transporter (periplasm) | ATP [cytosol] + H2O [cytosol] + Sucrose [periplasm] → ADP [cytosol] + H+ [cytosol] + Phosphate [cytosol] + Sucrose [cytosol] | several | - | k141_15_237 | -
SUCpts: Sucrose transport via PEP:Pyr PTS | Phosphoenolpyruvate [cytosol] + Sucrose [extracellular space] → Pyruvate [cytosol] + Sucrose 6-phosphate [cytosol] | several | - | k141_21_299 | -
SULabc: Sulfate transport via ABC system | ATP [cytosol] + H2O [cytosol] + Sulfate [extracellular space] → ADP [cytosol] + H+ [cytosol] + Phosphate [cytosol] + Sulfate [cytosol] | several | 3.6.3.25 | k141_38_177 or k141_40_48 | -
St: Sulfur diffusion | Sulfur [extracellular space] ⇌ Sulfur [cytosol] | several | - | none (spontaneous) | -
TARTR_L_Et: L-tartrate transport (transport mechanism unknown - evidence from biolog data) | L-tartrate [extracellular space] ⇌ L-tartrate [cytosol] | several | - | - | -
TAURabc: Taurine transport via ABC system | ATP [cytosol] + H2O [cytosol] + Taurine [extracellular space] → ADP [cytosol] + H+ [cytosol] + Phosphate [cytosol] + Taurine [cytosol] | several | 3.6.3.36 | k141_15_188 or k141_17_13 or (k141_15_187 and k141_15_188) | -
THMabc: Thiamine transport via ABC system | ATP [cytosol] + H2O [cytosol] + Thiamin [extracellular space] → ADP [cytosol] + H+ [cytosol] + Phosphate [cytosol] + Thiamin [cytosol] | several | - | k141_6_58 | -
TRE6P_Et: Alpha,alpha'-Trehalose 6-phosphate transport (transport mechanism unknown - evidence from biolog data) | Alpha,alpha'-Trehalose 6-phosphate [extracellular space] ⇌ Alpha,alpha'-Trehalose 6-phosphate [cytosol] | several | - | - | -
TREpts: Trehalose transport via PEP:Pyr PTS | Phosphoenolpyruvate [cytosol] + Trehalose [extracellular space] → Pyruvate [cytosol] + Alpha,alpha'-Trehalose 6-phosphate [cytosol] | several | 2.7.1.69 | k141_21_299 | -
TRPt2r: L tryptophan reversible transport via proton symport | H+ [extracellular space] + L-Tryptophan [extracellular space] → H+ [cytosol] + L-Tryptophan [cytosol] | several | - | k141_10_145 | -
TSULabc: Thiosulfate transport via ABC system | ATP [cytosol] + H2O [cytosol] + Thiosulfate [extracellular space] → ADP [cytosol] + H+ [cytosol] + Phosphate [cytosol] + Thiosulfate [cytosol] | several | 3.6.3.25 | k141_40_48 | -
TTDCAt2pp: Tetradecanoate transport via proton symport | H+ [periplasm] + Tetradecanoate (n-C14:0) [periplasm] → H+ [cytosol] + Tetradecanoate (n-C14:0) [cytosol] | several | - | - | -
TYRt2r: L tyrosine reversible transport via proton symport | H+ [extracellular space] + L-Tyrosine [extracellular space] → H+ [cytosol] + L-Tyrosine [cytosol] | several | - | k141_10_145 | -
VALabc: L-valine transport via ABC system | ATP [cytosol] + H2O [cytosol] + L-Valine [extracellular space] → ADP [cytosol] + H+ [cytosol] + Phosphate [cytosol] + L-Valine [cytosol] | several | - | k141_10_103 or k141_15_107 or k141_34_279 or k141_34_280 or k141_43_26 | -
XYLabc: D-xylose transport via ABC system | ATP [cytosol] + H2O [cytosol] + D-Xylose [extracellular space] → ADP [cytosol] + H+ [cytosol] + Phosphate [cytosol] + D-Xylose [cytosol] | several | - | k141_21_202 and k141_21_205 and k141_21_206 and k141_38_159 | -
XYLt2: D-xylose transport in via proton symport | H+ [extracellular space] + D-Xylose [extracellular space] → H+ [cytosol] + D-Xylose [cytosol] | several | - | k141_15_177 | -
ZNabc: Zinc transport via ABC system | ATP [cytosol] + H2O [cytosol] + Zinc [extracellular space] → ADP [cytosol] + H+ [cytosol] + Phosphate [cytosol] + Zinc [cytosol] | several | 3.6.3.5 | k141_14_57 or k141_38_26 or k141_38_27 or k141_39_34 or (k141_38_26 and k141_38_27) or (k141_38_27 and k141_39_34) | -
r0963: Facilitated diffusion | Folate [extracellular space] → Folate [cytosol] | several | - | k141_15_107 and k141_6_58 | -
ACTNabc: Acetoin transport via ABC system | R Acetoin [extracellular space] + ATP [cytosol] + H2O [cytosol] → R Acetoin [cytosol] + ADP [cytosol] + H+ [cytosol] + Phosphate [cytosol] | several | - | k141_38_115 or (k141_38_115 and k141_39_34) | -
ACTNabc1: Acetoin efflux  via ABC system | R Acetoin [cytosol] + ATP [cytosol] + H2O [cytosol] → R Acetoin [extracellular space] + ADP [cytosol] + H+ [cytosol] + Phosphate [cytosol] | several | - | k141_38_115 and k141_39_34 | -
COBALTt5: Cobalt (Co+2) transport via diffusion (extracellular to cytoplasm) | Co2+ [cytosol] ⇌ Co2+ [extracellular space] | several | - | k141_10_138 | -
COabc: Cobalt transport via ABC system | ATP [cytosol] + Co2+ [extracellular space] + H2O [cytosol] → ADP [cytosol] + Co2+ [cytosol] + H+ [cytosol] + Phosphate [cytosol] | several | - | k141_39_28 or k141_6_58 or (k141_40_48 and k141_6_58) | -
Cuabc: Copper transport via ABC system | ATP [cytosol] + Copper [extracellular space] + H2O [cytosol] → ADP [cytosol] + Copper [cytosol] + H+ [cytosol] + Phosphate [cytosol] | several | 3.6.3.4 | k141_7_41 | -
Cut1: Copper export via ATPase | ATP [cytosol] + Copper [cytosol] + H2O [cytosol] → ADP [cytosol] + Copper [extracellular space] + H+ [cytosol] + Phosphate [cytosol] | several | 3.6.3.4 | k141_7_41 | -
LACLt2 | L-Lactate [extracellular space] ⇌ L-Lactate [cytosol] | several | - | - | -
MALt10: Malate HNa lactate antiporter | 2 H+ [extracellular space] + L-Lactate [cytosol] + L-Malate [extracellular space] + Sodium [cytosol] → 2 H+ [cytosol] + L-Lactate [extracellular space] + L-Malate [cytosol] + Sodium [extracellular space] | several | - | k141_12_38 | -
METDabc: D-methionine transport via ABC system | ATP [cytosol] + H2O [cytosol] + D-Methionine [extracellular space] → ADP [cytosol] + H+ [cytosol] + D-Methionine [cytosol] + Phosphate [cytosol] | several | - | k141_38_115 or k141_38_177 or (k141_34_279 and k141_38_177) | -
METte: Methionine antiporter | H+ [extracellular space] + D-Methionine [cytosol] → H+ [cytosol] + D-Methionine [extracellular space] | several | - | k141_12_38 | -
MOBDabc: Molybdate transport via ABC system | ATP [cytosol] + H2O [cytosol] + Molybdate [extracellular space] → ADP [cytosol] + H+ [cytosol] + Molybdate [cytosol] + Phosphate [cytosol] | several | 3.6.3.29 | k141_10_57 or k141_6_58 | -
MOBDabc_rev: T06232b | ATP [cytosol] + H2O [cytosol] + Molybdate [cytosol] → ADP [cytosol] + H+ [cytosol] + Molybdate [extracellular space] + Phosphate [cytosol] | several | 3.6.3.29 | k141_6_58 | -
NIabc: Nickel transport via ABC system | ATP [cytosol] + H2O [cytosol] + Nickel [extracellular space] → ADP [cytosol] + H+ [cytosol] + Nickel [cytosol] + Phosphate [cytosol] | several | 3.6.3.24 | k141_38_115 or k141_38_159 | -
NIt5: Nickel transport in/out via permease(noH+) | Nickel [cytosol] ⇌ Nickel [extracellular space] | several | - | - | -

Genes: k141_21_299, k141_38_115, k141_39_34, k141_10_103, k141_15_107, k141_34_279, k141_34_280, k141_43_26, k141_15_177, k141_6_58, k141_37_39, k141_14_53, k141_14_57, k141_21_216, k141_34_39, k141_17_12, k141_10_138, k141_39_28, k141_40_48, k141_15_228, k141_21_18, k141_7_41, k141_38_5, k141_34_126, k141_15_263, k141_38_159, k141_38_160, k141_38_161, k141_14_50, k141_21_130, k141_21_131, k141_21_132, k141_21_133, k141_14_51, k141_17_53, k141_38_26, k141_6_37, k141_21_19, k141_21_206, k141_15_193, k141_6_27, k141_38_177, k141_21_202, k141_37_42, k141_6_8, k141_6_9, k141_10_259, k141_10_260, k141_6_10, k141_37_56, k141_15_188, k141_12_38, k141_6_64, k141_38_27, k141_10_57, k141_10_236, k141_10_139, k141_34_118, k141_10_145, k141_17_20, k141_17_21, k141_17_22, k141_17_24, k141_34_199, k141_15_234, k141_15_237, k141_15_260, k141_17_13, k141_21_205, k141_21_176, k141_7_85, k141_15_187